Nucleotide salvage pathway in Bifidobacterium pullorum DSM 20433
Subsystem of AGORA2 Bifidobacterium pullorum DSM 20433, a genome-scale metabolic model of Bifidobacterium pullorum DSM 20433, version 2.01. It holds 4 reactions and 3 genes.

1. Adenine Phosphoribosyltransferase, EC 2.4.2.7, 2.4.2.8
   Adenine + 5-Phospho-alpha-D-ribose 1-diphosphate -> AMP + Diphosphate  (cytosol)
   Genes: OU11_RS04280
   Rhea 16612; KEGG R00190; MetaNetX MNXR95482

2. Guanine Phosphoribosyltransferase, EC 2.4.2.22, 2.4.2.7, 2.4.2.8
   Guanine + 5-Phospho-alpha-D-ribose 1-diphosphate -> GMP + Diphosphate  (cytosol)
   Genes: OU11_RS05390
   Rhea 25427; KEGG R01229; MetaNetX MNXR100409

3. Hypoxanthine Phosphoribosyltransferase (Hypoxanthine), EC 2.4.2.8
   Hypoxanthine + 5-Phospho-alpha-D-ribose 1-diphosphate -> IMP + Diphosphate  (cytosol)
   Genes: OU11_RS05390
   Rhea 17976; KEGG R01132; MetaNetX MNXR100752

4. uracil phosphoribosyltransferase, EC 2.4.2.9
   5-Phospho-alpha-D-ribose 1-diphosphate + uracil -> Diphosphate + UMP  (cytosol)
   Genes: OU11_RS07015 and unknown gene
   KEGG R00966; MetaNetX MNXR105142

Genes: OU11_RS04280, OU11_RS05390, OU11_RS07015